Glycolysis/gluconeogenesis in Bacillus mojavensis RO H 1
Subsystem of AGORA2 Bacillus mojavensis RO H 1, a genome-scale metabolic model of Bacillus mojavensis RO H 1, version 2.01. It holds 36 reactions and 46 genes.

- Water + Salicin 6-phosphate → 2-(Hydroxymethyl)phenol + D-Glucose 6-phosphate in the cytosol. 6-phospho-beta-glucosidase (EC 3.2.1.86), encoded by g.206745.CDS.2214 or g.206745.CDS.1541 or g.206745.CDS.4115.
- D-Glucose 6-phosphate ⇌ beta-D-glucose 6-phosphate in the cytosol. alpha-D-Glucose 6-phosphate ketol-isomerase (EC 5.3.1.9), encoded by g.206745.CDS.802.
- beta-D-glucose 6-phosphate ⇌ D-Fructose 6-phosphate in the cytosol. beta-D-Glucose 6-phosphate ketol-isomerase (EC 5.3.1.9), encoded by g.206745.CDS.802.
- ATP + D-Fructose 6-phosphate → ADP + D-Fructose 1,6-bisphosphate + proton in the cytosol. Phosphofructokinase (EC 2.7.1.11), encoded by 1051501.3.peg.4266.
- D-Fructose 1,6-bisphosphate ⇌ Dihydroxyacetone phosphate + Glyceraldehyde 3-phosphate in the cytosol. Fructose-Bisphosphate Aldolase (EC 4.1.2.13), encoded by 1051501.3.peg.821.
- Dihydroxyacetone phosphate ⇌ Glyceraldehyde 3-phosphate in the cytosol. Triose-Phosphate Isomerase (EC 5.3.1.1), encoded by 1051501.3.peg.455.
- Glyceraldehyde 3-phosphate + Nicotinamide adenine dinucleotide + hydrogenphosphate ⇌ 3-Phospho-D-glyceroyl phosphate + proton + Nicotinamide adenine dinucleotide - reduced in the cytosol. Glyceraldehyde-3-Phosphate Dehydrogenase (EC 1.2.1.12, 1.2.1.59), encoded by 1051501.3.peg.458.
- 3-Phospho-D-glyceroyl phosphate + Water → 3-Phospho-D-glycerate + proton + hydrogenphosphate in the cytosol. Acylphosphatase (EC 3.6.1.7), encoded by g.206745.CDS.2998.
- 3-Phospho-D-glycerate + ATP ⇌ 3-Phospho-D-glyceroyl phosphate + ADP in the cytosol. Phosphoglycerate Kinase (EC 2.7.2.3), encoded by 1051501.3.peg.456.
- 3-Phospho-D-glyceroyl phosphate ⇌ 2,3-bisphosphonato-D-glycerate(5-) + proton in the cytosol. Diphosphoglyceromutase (EC 5.4.2.4), encoded by g.206745.CDS.733.
- Glyceraldehyde 3-phosphate + Nicotinamide adenine dinucleotide phosphate + hydrogenphosphate ⇌ 3-Phospho-D-glyceroyl phosphate + proton + Nicotinamide adenine dinucleotide phosphate - reduced in the cytosol. D-Glyceraldehyde-3-phosphate:NADP+ oxidoreductase(phosphorylating) (EC 1.2.1.13, 1.2.1.59), encoded by 1051501.3.peg.4246.
- D-Glycerate 2-phosphate ⇌ 3-Phospho-D-glycerate in the cytosol. Phosphoglycerate Mutase (EC 5.4.2.1, 5.4.2.11, 5.4.2.12), encoded by 1051501.3.peg.454.
- D-Fructose 1,6-bisphosphate + Water → D-Fructose 6-phosphate + hydrogenphosphate in the cytosol. Fructose-Bisphosphatase (EC 3.1.3.11), encoded by 1051501.3.peg.1163 or 1051501.3.peg.818.
- D-Glucose 6-phosphate ⇌ D-Fructose 6-phosphate in the cytosol. Glucose-6-Phosphate Isomerase (EC 5.3.1.9), encoded by 1051501.3.peg.173.
- beta D-Glucose 1-phosphate ⇌ beta-D-glucose 6-phosphate in the cytosol. phosphoglucomutase (EC 5.4.2.2), encoded by g.206745.CDS.533 or g.206745.CDS.533.
- D-Glucose 1-phosphate ⇌ D-Glucose 6-phosphate in the cytosol. Phosphoglucomutase (EC 5.4.2.2, 5.4.2.5, 5.4.2.8), encoded by g.206745.CDS.533.
- Water + Salicin 6-phosphate → 2-(Hydroxymethyl)phenol + beta-D-glucose 6-phosphate in the cytosol. Salicin 6 phosphate glucohydrolase (EC 3.2.1.86), encoded by (g.206745.CDS.2214 or g.206745.CDS.1541 or g.206745.CDS.4115) or (g.206745.CDS.1541 or g.206745.CDS.2214 or g.206745.CDS.4115).
- Arbutin 6-phosphate + Water → D-Glucose 6-phosphate + Hydroquinone in the cytosol. Arbutin 6-phosphate glucohydrolase (EC 3.2.1.86), encoded by g.206745.CDS.2214 or g.206745.CDS.1541 or g.206745.CDS.4115.
- Arbutin 6-phosphate + Water → beta-D-glucose 6-phosphate + Hydroquinone in the cytosol. Arbutin 6-phosphate glucohydrolase (EC 3.2.1.86), encoded by (g.206745.CDS.1541 or g.206745.CDS.2214 or g.206745.CDS.4115) or (g.206745.CDS.4115 or g.206745.CDS.1541 or g.206745.CDS.2214).
- Ethanol + Nicotinamide adenine dinucleotide ⇌ Acetaldehyde + proton + Nicotinamide adenine dinucleotide - reduced in the cytosol. alcohol dehydrogenase (ethanol) (EC 1.1.1.1, 1.1.1.71), encoded by (g.206745.CDS.2708 or g.206745.CDS.3819 or g.206745.CDS.1933) or (g.206745.CDS.2708 or g.206745.CDS.3819 or g.206745.CDS.1933).
- Acetaldehyde + Water + Nicotinamide adenine dinucleotide → Acetate + 2 proton + Nicotinamide adenine dinucleotide - reduced in the cytosol. Aldehyde Dehydrogenase (Acetaldehyde, NAD) (EC 1.2.1.3, 1.2.1.5), encoded by g.206745.CDS.2762 or g.206745.CDS.1473 or g.206745.CDS.440 or g.206745.CDS.2825.
- Acetate + ATP + Coenzyme A → Acetyl-CoA + AMP + Diphosphate in the cytosol. Acetyl Coenzyme A Synthetase (EC 6.2.1.1), encoded by g.206745.CDS.3536.
- S-Acetyldihydrolipoamide + Coenzyme A ⇌ Acetyl-CoA + dihydrolipoamide in the cytosol. pyruvate dehydrogenase (dihydrolipoamide) reversible (EC 2.3.1.12), encoded by g.206745.CDS.1478 or g.206745.CDS.2624.
- dihydrolipoamide + Nicotinamide adenine dinucleotide → proton + lipoamide + Nicotinamide adenine dinucleotide - reduced in the cytosol. pyruvate dehydrogenase (dihydrolipoamide dehydrogenase) (EC 1.8.1.4), encoded by g.206745.CDS.3761 or g.206745.CDS.1304 or g.206745.CDS.2529.
- D-Glyceraldehyde + Water + Nicotinamide adenine dinucleotide → D-glycerate + 2 proton + Nicotinamide adenine dinucleotide - reduced in the cytosol. aldehyde dehydrogenase D glyceraldehyde NAD, encoded by g.206745.CDS.1473 or g.206745.CDS.2762 or g.206745.CDS.2825 or g.206745.CDS.440.
- 6-Phospho-beta-D-glucosyl-(1,4)-D-glucose + Water → D-Glucose 6-phosphate + D-glucose in the cytosol. 6-phospho-beta-glucosidase (EC 3.2.1.86), encoded by (g.206745.CDS.4115 or g.206745.CDS.1541 or g.206745.CDS.2214) or (g.206745.CDS.1541 or g.206745.CDS.2214 or g.206745.CDS.4115).
- ATP + D-glucose → ADP + D-Glucose 6-phosphate + proton in the cytosol. Hexokinase (D-Glucose:ATP) (EC 2.7.1.1, 2.7.1.2), encoded by 1051501.3.peg.3872.
- D-Glycerate 2-phosphate ⇌ Water + Phosphoenolpyruvate in the cytosol. Enolase (EC 4.2.1.11), encoded by 1051501.3.peg.453.
- ADP + proton + Phosphoenolpyruvate → ATP + Pyruvate in the cytosol. Pyruvate Kinase (EC 2.7.1.40), encoded by g.206745.CDS.3197.
- L-lactate + Nicotinamide adenine dinucleotide ⇌ proton + Nicotinamide adenine dinucleotide - reduced + Pyruvate in the cytosol. L-Lactate Dehydrogenase (EC 1.1.1.27), encoded by g.206745.CDS.4084 or g.206745.CDS.4084.
- ATP + Water + Pyruvate → AMP + 2 proton + Phosphoenolpyruvate + hydrogenphosphate in the cytosol. phosphoenolpyruvate synthase (EC 2.7.9.2), encoded by g.206745.CDS.442 or g.206745.CDS.2774.
- ATP + D-Fructose 1-phosphate → ADP + D-Fructose 1,6-bisphosphate + proton in the cytosol. fructose-1-phosphate kinase (EC 2.7.1.56), encoded by 1051501.3.peg.2856.
- ATP + D-Glucose 1-phosphate + proton → ADP alpha-D-glucoside(2-) + Diphosphate in the cytosol. glucose-1-phosphate adenylyltransferase (EC 2.7.7.27), encoded by g.206745.CDS.3747 and g.206745.CDS.3613.
- ATP + beta D-glucose → ADP + beta-D-glucose 6-phosphate + proton in the cytosol. ATPD-glucose 6-phosphotransferase (EC 2.7.1.1), encoded by g.206745.CDS.3076.
- GTP + Oxaloacetate → Carbon dioxide + GDP + Phosphoenolpyruvate in the cytosol. Phosphoenolpyruvate Carboxykinase (GTP) (EC 4.1.1.32), encoded by g.206745.CDS.1068.
- ATP + D-Tagatose 6-phosphate → ADP + proton + D-Tagatose 1,6-biphosphate in the cytosol. Phosphofructokinase (EC 2.7.1.11), encoded by (g.206745.CDS.1307 and g.206745.CDS.1307) or g.206745.CDS.3629 or (g.206745.CDS.813 or g.206745.CDS.644) or g.206745.CDS.2209.

Genes: g.206745.CDS.2214, g.206745.CDS.1541, g.206745.CDS.4115, g.206745.CDS.3536, g.206745.CDS.2998, g.206745.CDS.2708, g.206745.CDS.3819, g.206745.CDS.1933, g.206745.CDS.2762, g.206745.CDS.1473, g.206745.CDS.440, g.206745.CDS.2825, g.206745.CDS.733, 1051501.3.peg.453, 1051501.3.peg.821, 1051501.3.peg.1163, 1051501.3.peg.818, 1051501.3.peg.2856, g.206745.CDS.802, 1051501.3.peg.458, 1051501.3.peg.4246, g.206745.CDS.3747, g.206745.CDS.3613, 1051501.3.peg.3872, g.206745.CDS.3076, g.206745.CDS.4084, g.206745.CDS.1478, g.206745.CDS.2624, g.206745.CDS.3761, g.206745.CDS.1304, g.206745.CDS.2529, g.206745.CDS.1068, 1051501.3.peg.4266, g.206745.CDS.1307, g.206745.CDS.3629, g.206745.CDS.813, g.206745.CDS.644, g.206745.CDS.2209, 1051501.3.peg.173, 1051501.3.peg.456, 1051501.3.peg.454, g.206745.CDS.533, g.206745.CDS.442, g.206745.CDS.2774, g.206745.CDS.3197, 1051501.3.peg.455